AGORA2 Escherichia coli MP021552 8: Toluene degradation
Organism: Escherichia coli MP021552 8
4 reactions and 4 genes.

1. (3S)-3-Hydroxyacyl-CoA:NAD+ oxidoreductase
   (Hydroxymethylphenyl)succinyl-CoA + NAD+ ⇌ Benzoylsuccinyl-CoA + H+ + NADH  (cytosol)
   Genes: ECMP0215528_RS13580 or ECMP0215528_RS21615

2. 3-Methylbenzaldehyde: NADP+ Oxidoreductase
   3-Methylbenzaldehyde + H2O + NADP+ ⇌ 2 H+ + m-toluate + NADPH  (cytosol)
   Genes: WP_001374986.1

3. benzaldehyde:NADP+ oxidoreductase
   Benzaldehyde + H2O + NADP+ ⇌ benzoate + 2 H+ + NADPH  (cytosol)
   Genes: WP_001374986.1

4. 4-Carboxymethyl-4-methylbut-2-en-1,4-olide methylmutase
   4-Methylmuconolactone ⇌ 3-Methylmuconolactone  (cytosol)
   Genes: WP_001295318.1